Glycerophospholipid metabolism in Helicobacter rodentium ATCC 700285
Subsystem of EMBL GEMs Helicobacter rodentium ATCC 700285, a genome-scale metabolic model of Helicobacter rodentium ATCC 700285. It holds 89 reactions and 5 genes.
The model file names no subsystems; reactions are grouped by the subsystem or pathway that their identifiers have in BiGG, VMH, KEGG or MetaCyc, so a group may be only a fragment of its pathway.

- 2-Acyl-sn-glycero-3-phosphoethanolamine (n-C12:0) + ATP + Dodecanoate (n-C12:0) => AMP + Phosphatidylethanolamine (didodecanoyl, n-C12:0) + Diphosphate in the cytosol. 2-acyl-glycerophospho-ethanolamine acyltransferase (n-C12:0), no gene assigned.
- 2-Acyl-sn-glycero-3-phosphoethanolamine (n-C14:0) + ATP + Tetradecanoate (n-C14:0) => AMP + Phosphatidylethanolamine (ditetradecanoyl, n-C14:0) + Diphosphate in the cytosol. 2-acyl-glycerophospho-ethanolamine acyltransferase (n-C14:0), no gene assigned.
- 2-Acyl-sn-glycero-3-phosphoethanolamine (n-C14:1) + ATP + Tetradecenoate (n-C14:1) => AMP + Phosphatidylethanolamine (ditetradec-7-enoyl, n-C14:1) + Diphosphate in the cytosol. 2-acyl-glycerophospho-ethanolamine acyltransferase (n-C14:1), no gene assigned.
- 2-Acyl-sn-glycero-3-phosphoethanolamine (n-C16:0) + ATP + Hexadecanoate (n-C16:0) => AMP + Phosphatidylethanolamine (dihexadecanoyl, n-C16:0) + Diphosphate in the cytosol. 2-acyl-glycerophospho-ethanolamine acyltransferase (n-C16:0) (EC 2.3.1.40), no gene assigned.
- 2-Acyl-sn-glycero-3-phosphoethanolamine (n-C18:0) + ATP + Octadecanoate (n-C18:0) => AMP + Phosphatidylethanolamine (dioctadecanoyl, n-C18:0) + Diphosphate in the cytosol. 2-acyl-glycerophospho-ethanolamine acyltransferase (n-C18:0) (EC 2.3.1.40), no gene assigned.
- 2-Acyl-sn-glycero-3-phosphoethanolamine (n-C18:1) + ATP + Octadecenoate (n-C18:1) => AMP + Phosphatidylethanolamine (dioctadec-11-enoyl, n-C18:1) + Diphosphate in the cytosol. 2-acyl-glycerophospho-ethanolamine acyltransferase (n-C18:1), no gene assigned.
- 2-Acyl-sn-glycero-3-phosphoglycerol (n-C12:0) + ATP + Dodecanoate (n-C12:0) => AMP + Phosphatidylglycerol (didodecanoyl, n-C12:0) + Diphosphate in the cytosol. 2-acyl-glycerophospho-glycerol acyltransferase (n-C12:0), no gene assigned.
- 2-Acyl-sn-glycero-3-phosphoglycerol (n-C14:0) + ATP + Tetradecanoate (n-C14:0) => AMP + Phosphatidylglycerol (ditetradecanoyl, n-C14:0) + Diphosphate in the cytosol. 2-acyl-glycerophospho-glycerol acyltransferase (n-C14:0), no gene assigned.
- 2-Acyl-sn-glycero-3-phosphoglycerol (n-C14:1) + ATP + Tetradecenoate (n-C14:1) => AMP + Phosphatidylglycerol (ditetradec-7-enoyl, n-C14:1) + Diphosphate in the cytosol. 2-acyl-glycerophospho-glycerol acyltransferase (n-C14:1), no gene assigned.
- 2-Acyl-sn-glycero-3-phosphoglycerol (n-C16:0) + ATP + Hexadecanoate (n-C16:0) => AMP + Phosphatidylglycerol (dihexadecanoyl, n-C16:0) + Diphosphate in the cytosol. 2-acyl-glycerophospho-glycerol acyltransferase (n-C16:0), no gene assigned.
- Dodecanoyl-ACP (n-C12:0ACP) + H+ + Phosphate => Acyl carrier protein + Dodecanoly-phosphate (n-C12:0) in the cytosol. Acyl-(acyl carrier protein):phosphate acyltransferase (C12:0), encoded by plsX.
- Dodecanoly-phosphate (n-C12:0) + Glycerol 3-phosphate => 1-dodecanoyl-sn-glycerol 3-phosphate + H+ + Phosphate in the cytosol. Acyl-phosphate:glycerol-3-phosphate acyltransferase (C12:0), encoded by plsY.
- 1-dodecanoyl-sn-glycerol 3-phosphate + Dodecanoyl-ACP (n-C12:0ACP) => Acyl carrier protein + 1,2-didodecanoyl-sn-glycerol 3-phosphate in the cytosol. 1-tetradecanoyl-sn-glycerol 3-phosphate O-acyltransferase (n-C12:0) (EC 2.3.1.51), no gene assigned.
- H2O + 1,2-didodecanoyl-sn-glycerol 3-phosphate => 1,2-Diacyl-sn-glycerol (didodecanoyl, n-C12:0) + Phosphate in the cytosol. Phosphatidate phosphatase (n-C12:0), no gene assigned.
- 1,2-Diacyl-sn-glycerol (didodecanoyl, n-C12:0) + ATP => ADP + H+ + 1,2-didodecanoyl-sn-glycerol 3-phosphate in the cytosol. Diacylglycerol kinase (n-C12:0), encoded by BS85_RS0100875.
- H+ + Myristoyl-ACP (n-C14:0ACP) + Phosphate => Acyl carrier protein + Tetradecanoyl-phosphate (n-C14:0) in the cytosol. Acyl-(acyl carrier protein):phosphate acyltransferase (C14:0), encoded by plsX.
- Glycerol 3-phosphate + Tetradecanoyl-phosphate (n-C14:0) => 1-tetradecanoyl-sn-glycerol 3-phosphate + H+ + Phosphate in the cytosol. Acyl-phosphate:glycerol-3-phosphate acyltransferase (C14:0), encoded by plsY.
- 1-tetradecanoyl-sn-glycerol 3-phosphate + Myristoyl-ACP (n-C14:0ACP) => Acyl carrier protein + 1,2-ditetradecanoyl-sn-glycerol 3-phosphate in the cytosol. 1-tetradecanoyl-sn-glycerol 3-phosphate O-acyltransferase (n-C14:0) (EC 2.3.1.51), no gene assigned.
- H2O + 1,2-ditetradecanoyl-sn-glycerol 3-phosphate => 1,2-Diacyl-sn-glycerol (ditetradecanoyl, n-C14:0) + Phosphate in the cytosol. Phosphatidate phosphatase (n-C14:0), no gene assigned.
- 1,2-Diacyl-sn-glycerol (ditetradecanoyl, n-C14:0) + ATP => ADP + H+ + 1,2-ditetradecanoyl-sn-glycerol 3-phosphate in the cytosol. Diacylglycerol kinase (n-C14:0), encoded by BS85_RS0100875.
- H+ + Phosphate + Cis-tetradec-7-enoyl-[acyl-carrier protein] (n-C14:1) => Acyl carrier protein + Tetradecanoyl-phosphate (n-C14:1) in the cytosol. Acyl-(acyl carrier protein):phosphate acyltransferase (C14:1), encoded by plsX.
- Glycerol 3-phosphate + Tetradecanoyl-phosphate (n-C14:1) => 1-tetradec-7-enoyl-sn-glycerol 3-phosphate + H+ + Phosphate in the cytosol. Acyl-phosphate:glycerol-3-phosphate acyltransferase (C14:1), encoded by plsY.
- 1-tetradec-7-enoyl-sn-glycerol 3-phosphate + Cis-tetradec-7-enoyl-[acyl-carrier protein] (n-C14:1) => Acyl carrier protein + 1,2-ditetradec-7-enoyl-sn-glycerol 3-phosphate in the cytosol. 1-tetradec-7-enoyl-sn-glycerol 3-phosphate O-acyltransferase (n-C14:1) (EC 2.3.1.51), no gene assigned.
- H2O + 1,2-ditetradec-7-enoyl-sn-glycerol 3-phosphate => 1,2-Diacyl-sn-glycerol (ditetradec-7-enoyl, n-C14:1) + Phosphate in the cytosol. Phosphatidate phosphatase (n-C14:1), no gene assigned.
- 1,2-Diacyl-sn-glycerol (ditetradec-7-enoyl, n-C14:1) + ATP => ADP + H+ + 1,2-ditetradec-7-enoyl-sn-glycerol 3-phosphate in the cytosol. Diacylglycerol kinase (n-C14:1), encoded by BS85_RS0100875.
- H+ + Palmitoyl-ACP (n-C16:0ACP) + Phosphate => Acyl carrier protein + Hexadecanoyl-phosphate (n-C16:0) in the cytosol. Acyl-(acyl carrier protein):phosphate acyltransferase (C16:0), encoded by plsX.
- Glycerol 3-phosphate + Hexadecanoyl-phosphate (n-C16:0) => 1-hexadecanoyl-sn-glycerol 3-phosphate + H+ + Phosphate in the cytosol. Acyl-phosphate:glycerol-3-phosphate acyltransferase (C16:0), encoded by plsY.
- 1-hexadecanoyl-sn-glycerol 3-phosphate + Palmitoyl-ACP (n-C16:0ACP) => Acyl carrier protein + 1,2-dihexadecanoyl-sn-glycerol 3-phosphate in the cytosol. 1-hexadecanoyl-sn-glycerol 3-phosphate O-acyltransferase (n-C16:0) (EC 2.3.1.51), no gene assigned.
- H+ + Cis-hexadec-9-enoyl-[acyl-carrier protein] (n-C16:1) + Phosphate => Acyl carrier protein + Hexadecanoyl-phosphate (n-C16:1) in the cytosol. Acyl-(acyl carrier protein):phosphate acyltransferase (C16:1), encoded by plsX.
- Glycerol 3-phosphate + Hexadecanoyl-phosphate (n-C16:1) => 1-hexadec-9-enoyl-sn-glycerol 3-phosphate + H+ + Phosphate in the cytosol. Acyl-phosphate:glycerol-3-phosphate acyltransferase (C16:1), encoded by plsY.
- 1-hexadec-9-enoyl-sn-glycerol 3-phosphate + Cis-hexadec-9-enoyl-[acyl-carrier protein] (n-C16:1) => Acyl carrier protein + 1,2-dihexadec-9-enoyl-sn-glycerol 3-phosphate in the cytosol. 1-hexadec-7-enoyl-sn-glycerol 3-phosphate O-acyltransferase (n-C16:1) (EC 2.3.1.51), no gene assigned.
- CTP + H+ + 1,2-dihexadec-9-enoyl-sn-glycerol 3-phosphate => CDP-1,2-dihexadec-9-enoylglycerol + Diphosphate in the cytosol. CDP-diacylglycerol synthetase (n-C16:1) (EC 2.7.7.41), no gene assigned.
- CDP-1,2-dihexadec-9-enoylglycerol + Glycerol 3-phosphate => CMP + H+ + Phosphatidylglycerophosphate (dihexadec-9-enoyl, n-C16:1) in the cytosol. Phosphatidylglycerol synthase (n-C16:1) (EC 2.7.8.5), no gene assigned.
- H2O + Phosphatidylglycerophosphate (dihexadec-9-enoyl, n-C16:1) => Phosphatidylglycerol (dihexadec-9-enoyl, n-C16:1) + Phosphate in the cytosol. Phosphatidylglycerol phosphate phosphatase (n-C16:1) (EC 3.1.3.27), no gene assigned.
- CDP-1,2-dihexadec-9-enoylglycerol + L-Serine => CMP + H+ + Phosphatidylserine (dihexadec-9-enoyl, n-C16:1) in the cytosol. Phosphatidylserine syntase (n-C16:1) (EC 2.7.8.8), no gene assigned.
- H+ + Phosphatidylserine (dihexadec-9-enoyl, n-C16:1) => CO2 + Phosphatidylethanolamine (dihexadec-9enoyl, n-C16:1) in the cytosol. Phosphatidylserine decarboxylase (n-C16:1) (EC 4.1.1.65), no gene assigned.
- H+ + Octadecanoyl-ACP (n-C18:0ACP) + Phosphate => Acyl carrier protein + Octadecanoyl-phosphate (n-C18:0) in the cytosol. Acyl-(acyl carrier protein):phosphate acyltransferase (C18:0), encoded by plsX.
- Glycerol 3-phosphate + Octadecanoyl-phosphate (n-C18:0) => 1-octadecanoyl-sn-glycerol 3-phosphate + H+ + Phosphate in the cytosol. Acyl-phosphate:glycerol-3-phosphate acyltransferase (C18:0), encoded by plsY.
- 1-octadecanoyl-sn-glycerol 3-phosphate + Octadecanoyl-ACP (n-C18:0ACP) => Acyl carrier protein + 1,2-dioctadecanoyl-sn-glycerol 3-phosphate in the cytosol. 1-octadecanoyl-sn-glycerol 3-phosphate O-acyltransferase (n-C18:0) (EC 2.3.1.51), no gene assigned.
- CTP + H+ + 1,2-dioctadecanoyl-sn-glycerol 3-phosphate => CDP-1,2-dioctadecanoylglycerol + Diphosphate in the cytosol. CDP-diacylglycerol synthetase (n-C18:0) (EC 2.7.7.41), no gene assigned.
- CDP-1,2-dioctadecanoylglycerol + Glycerol 3-phosphate => CMP + H+ + Phosphatidylglycerophosphate (dioctadecanoyl, n-C18:0) in the cytosol. Phosphatidylglycerol synthase (n-C18:0) (EC 2.7.8.5), no gene assigned.
- H2O + Phosphatidylglycerophosphate (dioctadecanoyl, n-C18:0) => Phosphatidylglycerol (dioctadecanoyl, n-C18:0) + Phosphate in the cytosol. Phosphatidylglycerol phosphate phosphatase (n-C18:0) (EC 3.1.3.27), no gene assigned.
- H2O + 1,2-dioctadecanoyl-sn-glycerol 3-phosphate => 1,2-Diacyl-sn-glycerol (dioctadecanoyl, n-C18:0) + Phosphate in the cytosol. Phosphatidate phosphatase (n-C18:0), no gene assigned.
- 1,2-Diacyl-sn-glycerol (dioctadecanoyl, n-C18:0) + ATP => ADP + H+ + 1,2-dioctadecanoyl-sn-glycerol 3-phosphate in the cytosol. Diacylglycerol kinase (n-C18:0), encoded by BS85_RS0100875.
- H+ + Cis-octadec-11-enoyl-[acyl-carrier protein] (n-C18:1) + Phosphate => Acyl carrier protein + Octadecanoyl-phosphate (n-C18:1) in the cytosol. Acyl-(acyl carrier protein):phosphate acyltransferase (C18:1), encoded by plsX.
- Glycerol 3-phosphate + Octadecanoyl-phosphate (n-C18:1) => 1-octadec-11-enoyl-sn-glycerol 3-phosphate + H+ + Phosphate in the cytosol. Acyl-phosphate:glycerol-3-phosphate acyltransferase (C18:1), encoded by plsY.
- 1-octadec-11-enoyl-sn-glycerol 3-phosphate + Cis-octadec-11-enoyl-[acyl-carrier protein] (n-C18:1) => Acyl carrier protein + 1,2-dioctadec-11-enoyl-sn-glycerol 3-phosphate in the cytosol. 1-octadec-7-enoyl-sn-glycerol 3-phosphate O-acyltransferase (n-C18:1) (EC 2.3.1.51), no gene assigned.
- CTP + H+ + 1,2-dioctadec-11-enoyl-sn-glycerol 3-phosphate => CDP-1,2-dioctadec-11-enoylglycerol + Diphosphate in the cytosol. CDP-diacylglycerol synthetase (n-C18:1) (EC 2.7.7.41), no gene assigned.
- CDP-1,2-dioctadec-11-enoylglycerol + Glycerol 3-phosphate => CMP + H+ + Phosphatidylglycerophosphate (dioctadec-11-enoyl, n-C18:1) in the cytosol. Phosphatidylglycerol synthase (n-C18:1) (EC 2.7.8.5), no gene assigned.
- H2O + Phosphatidylglycerophosphate (dioctadec-11-enoyl, n-C18:1) => Phosphatidylglycerol (dioctadec-11-enoyl, n-C18:1) + Phosphate in the cytosol. Phosphatidylglycerol phosphate phosphatase (n-C18:1) (EC 3.1.3.27), no gene assigned.
- 1,2-Diacyl-sn-glycerol (dihexadec-9-enoyl, n-C16:1) + ATP => ADP + H+ + 1,2-dihexadec-9-enoyl-sn-glycerol 3-phosphate in the cytosol. Diacylglycerol kinase (n-C16:1), encoded by BS85_RS0100875.
- Dodecanoyl-ACP (n-C12:0ACP) + Glycerol 3-phosphate => 1-dodecanoyl-sn-glycerol 3-phosphate + Acyl carrier protein in the cytosol. Glycerol-3-phosphate acyltransferase (C12:0) (EC 2.3.1.15), encoded by plsX.
- Glycerol 3-phosphate + Myristoyl-ACP (n-C14:0ACP) => 1-tetradecanoyl-sn-glycerol 3-phosphate + Acyl carrier protein in the cytosol. Glycerol-3-phosphate acyltransferase (C14:0) (EC 2.3.1.15), encoded by plsX.
- Glycerol 3-phosphate + Palmitoyl-ACP (n-C16:0ACP) => 1-hexadecanoyl-sn-glycerol 3-phosphate + Acyl carrier protein in the cytosol. Glycerol-3-phosphate acyltransferase (C16:0) (EC 2.3.1.15), encoded by plsX.
- Glycerol 3-phosphate + Cis-hexadec-9-enoyl-[acyl-carrier protein] (n-C16:1) => 1-hexadec-9-enoyl-sn-glycerol 3-phosphate + Acyl carrier protein in the cytosol. Glycerol-3-phosphate acyltransferase (C16:1) (EC 2.3.1.15), encoded by plsX.
- Glycerol 3-phosphate + Octadecanoyl-ACP (n-C18:0ACP) => 1-octadecanoyl-sn-glycerol 3-phosphate + Acyl carrier protein in the cytosol. Glycerol-3-phosphate acyltransferase (C18:0) (EC 2.3.1.15), encoded by plsX.
- Glycerol 3-phosphate + Cis-octadec-11-enoyl-[acyl-carrier protein] (n-C18:1) => 1-octadec-11-enoyl-sn-glycerol 3-phosphate + Acyl carrier protein in the cytosol. Glycerol-3-phosphate acyltransferase (C18:1) (EC 2.3.1.15), encoded by plsX.
- Glycerol 3-phosphate + NAD+ <=> Dihydroxyacetone phosphate + H+ + NADH in the cytosol. Glycerol-3-phosphate dehydrogenase (NAD) (EC 1.1.1.94), encoded by BS85_RS0104155.
- H2O + Phosphatidylethanolamine (didodecanoyl, n-C12:0) => 2-Acyl-sn-glycero-3-phosphoethanolamine (n-C12:0) + Dodecanoate (n-C12:0) + H+ in the periplasm. Phospholipase A1 (phosphatidylethanolamine, n-C12:0) (periplasm), encoded by BS85_RS0105645.
- H2O + Phosphatidylethanolamine (ditetradecanoyl, n-C14:0) => 2-Acyl-sn-glycero-3-phosphoethanolamine (n-C14:0) + H+ + Tetradecanoate (n-C14:0) in the periplasm. Phospholipase A1 (phosphatidylethanolamine, n-C14:0) (periplasm), encoded by BS85_RS0105645.
- H2O + Phosphatidylethanolamine (ditetradec-7-enoyl, n-C14:1) => 2-Acyl-sn-glycero-3-phosphoethanolamine (n-C14:1) + H+ + Tetradecenoate (n-C14:1) in the periplasm. Phospholipase A1 (phosphatidylethanolamine, n-C14:1) (periplasm), encoded by BS85_RS0105645.
- H2O + Phosphatidylethanolamine (dihexadecanoyl, n-C16:0) => 2-Acyl-sn-glycero-3-phosphoethanolamine (n-C16:0) + H+ + Hexadecanoate (n-C16:0) in the periplasm. Phospholipase A1 (phosphatidylethanolamine, n-C16:0) (periplasm) (EC 3.1.1.32), encoded by BS85_RS0105645.
- H2O + Phosphatidylethanolamine (dioctadecanoyl, n-C18:0) => 2-Acyl-sn-glycero-3-phosphoethanolamine (n-C18:0) + H+ + Octadecanoate (n-C18:0) in the periplasm. Phospholipase A1 (phosphatidylethanolamine, n-C18:0) (periplasm) (EC 3.1.1.32), encoded by BS85_RS0105645.
- H2O + Phosphatidylethanolamine (dioctadec-11-enoyl, n-C18:1) => 2-Acyl-sn-glycero-3-phosphoethanolamine (n-C18:1) + H+ + Octadecenoate (n-C18:1) in the periplasm. Phospholipase A1 (phosphatidylethanolamine, n-C18:1) (periplasm), encoded by BS85_RS0105645.
- H2O + Phosphatidylglycerol (didodecanoyl, n-C12:0) => 2-Acyl-sn-glycero-3-phosphoglycerol (n-C12:0) + Dodecanoate (n-C12:0) + H+ in the periplasm. Phospholipase A1 (phosphatidylglycerol, n-C12:0) (periplasm), encoded by BS85_RS0105645.
- H2O + Phosphatidylglycerol (ditetradecanoyl, n-C14:0) => 2-Acyl-sn-glycero-3-phosphoglycerol (n-C14:0) + H+ + Tetradecanoate (n-C14:0) in the periplasm. Phospholipase A1 (phosphatidylglycerol, n-C14:0) (periplasm), encoded by BS85_RS0105645.
- H2O + Phosphatidylglycerol (ditetradec-7-enoyl, n-C14:1) => 2-Acyl-sn-glycero-3-phosphoglycerol (n-C14:1) + H+ + Tetradecenoate (n-C14:1) in the periplasm. Phospholipase A1 (phosphatidylglycerol, n-C14:1) (periplasm), encoded by BS85_RS0105645.
- H2O + Phosphatidylglycerol (dihexadecanoyl, n-C16:0) => 2-Acyl-sn-glycero-3-phosphoglycerol (n-C16:0) + H+ + Hexadecanoate (n-C16:0) in the periplasm. Phospholipase A1 (phosphatidylglycerol, n-C16:0) (periplasm), encoded by BS85_RS0105645.
- H2O + 1,2-didodecanoyl-sn-glycerol 3-phosphate => 1-dodecanoyl-sn-glycerol 3-phosphate + Dodecanoate (n-C12:0) + H+ in the periplasm. Phospholipase A2 (phosphatidate, n-C12:0) (periplasm) (EC 3.1.1.4), encoded by BS85_RS0105645.
- 1-dodecanoyl-sn-glycerol 3-phosphate + H2O => Dodecanoate (n-C12:0) + Glycerol 3-phosphate + H+ in the periplasm. Lysophospholipase L1 (2-acylglycerophosphotidate, n-C12:0) (periplasm) (EC 3.1.1.5), no gene assigned.
- H2O + 1,2-ditetradecanoyl-sn-glycerol 3-phosphate => 1-tetradecanoyl-sn-glycerol 3-phosphate + H+ + Tetradecanoate (n-C14:0) in the periplasm. Phospholipase A2 (phosphatidate, n-C14:0) (periplasm) (EC 3.1.1.4), encoded by BS85_RS0105645.
- 1-tetradecanoyl-sn-glycerol 3-phosphate + H2O => Glycerol 3-phosphate + H+ + Tetradecanoate (n-C14:0) in the periplasm. Lysophospholipase L1 (2-acylglycerophosphotidate, n-C14:0) (periplasm) (EC 3.1.1.5), no gene assigned.
- H2O + 1,2-ditetradec-7-enoyl-sn-glycerol 3-phosphate => 1-tetradec-7-enoyl-sn-glycerol 3-phosphate + H+ + Tetradecenoate (n-C14:1) in the periplasm. Phospholipase A2 (phosphatidate, n-C14:1) (periplasm) (EC 3.1.1.4), encoded by BS85_RS0105645.
- 1-tetradec-7-enoyl-sn-glycerol 3-phosphate + H2O => Glycerol 3-phosphate + H+ + Tetradecenoate (n-C14:1) in the periplasm. Lysophospholipase L1 (2-acylglycerophosphotidate, n-C14:1) (periplasm) (EC 3.1.1.5), no gene assigned.
- H2O + 1,2-dihexadecanoyl-sn-glycerol 3-phosphate => 1-hexadecanoyl-sn-glycerol 3-phosphate + H+ + Hexadecanoate (n-C16:0) in the periplasm. Phospholipase A2 (phosphatidate, n-C16:0) (periplasm) (EC 3.1.1.4), encoded by BS85_RS0105645.
- 1-hexadecanoyl-sn-glycerol 3-phosphate + H2O => Glycerol 3-phosphate + H+ + Hexadecanoate (n-C16:0) in the periplasm. Lysophospholipase L1 (2-acylglycerophosphotidate, n-C16:0) (periplasm) (EC 3.1.1.5), no gene assigned.
- H2O + 1,2-dihexadec-9-enoyl-sn-glycerol 3-phosphate => 1-hexadec-9-enoyl-sn-glycerol 3-phosphate + H+ + Hexadecenoate (n-C16:1) in the periplasm. Phospholipase A2 (phosphatidate, n-C16:1) (periplasm), encoded by BS85_RS0105645.
- 1-hexadec-9-enoyl-sn-glycerol 3-phosphate + H2O => Glycerol 3-phosphate + H+ + Hexadecenoate (n-C16:1) in the periplasm. Lysophospholipase L1 (2-acylglycerophosphotidate, n-C16:1) (periplasm), no gene assigned.
- H2O + 1,2-dioctadecanoyl-sn-glycerol 3-phosphate => 1-octadecanoyl-sn-glycerol 3-phosphate + H+ + Octadecanoate (n-C18:0) in the periplasm. Phospholipase A2 (phosphatidate, n-C18:0) (periplasm) (EC 3.1.1.4), encoded by BS85_RS0105645.
- 1-octadecanoyl-sn-glycerol 3-phosphate + H2O => Glycerol 3-phosphate + H+ + Octadecanoate (n-C18:0) in the periplasm. Lysophospholipase L1 (2-acylglycerophosphotidate, n-C18:0) (periplasm) (EC 3.1.1.5), no gene assigned.
- H2O + 1,2-dioctadec-11-enoyl-sn-glycerol 3-phosphate => 1-octadec-11-enoyl-sn-glycerol 3-phosphate + H+ + Octadecenoate (n-C18:1) in the periplasm. Phospholipase A2 (phosphatidate, n-C18:1) (periplasm), encoded by BS85_RS0105645.
- 1-octadec-11-enoyl-sn-glycerol 3-phosphate + H2O => Glycerol 3-phosphate + H+ + Octadecenoate (n-C18:1) in the periplasm. Lysophospholipase L1 (2-acylglycerophosphotidate, n-C18:1) (periplasm), no gene assigned.
- H2O + Phosphatidylglycerol (dihexadec-9-enoyl, n-C16:1) => 1-Acyl-sn-glycero-3-phosphoglycerol (n-C16:1) + H+ + Hexadecenoate (n-C16:1) in the periplasm. Phospholipase A2 (phosphatidylglycerol, n-C16:1) (periplasm), encoded by BS85_RS0105645.
- 1-Acyl-sn-glycero-3-phosphoglycerol (n-C16:1) + H2O => Glycerophosphoglycerol + H+ + Hexadecenoate (n-C16:1) in the periplasm. Lysophospholipase L1 (2-acylglycerophosphoglycerol, n-C16:1) (periplasm), no gene assigned.
- Glycerophosphoglycerol + H2O => Glycerol + Glycerol 3-phosphate + H+ in the periplasm. Glycerophosphodiester phosphodiesterase (Glycerophosphoglycerol) (EC 3.1.4.46), no gene assigned.
- H2O + Phosphatidylglycerol (dioctadecanoyl, n-C18:0) => 1-Acyl-sn-glycero-3-phosphoglycerol (n-C18:0) + H+ + Octadecanoate (n-C18:0) in the periplasm. Phospholipase A2 (phosphatidylglycerol, n-C18:0) (periplasm), encoded by BS85_RS0105645.
- 1-Acyl-sn-glycero-3-phosphoglycerol (n-C18:0) + H2O => Glycerophosphoglycerol + H+ + Octadecanoate (n-C18:0) in the periplasm. Lysophospholipase L1 (2-acylglycerophosphoglycerol, n-C18:0) (periplasm), no gene assigned.
- H2O + Phosphatidylglycerol (dioctadec-11-enoyl, n-C18:1) => 1-Acyl-sn-glycero-3-phosphoglycerol (n-C18:1) + H+ + Octadecenoate (n-C18:1) in the periplasm. Phospholipase A2 (phosphatidylglycerol, n-C18:1) (periplasm), encoded by BS85_RS0105645.
- 1-Acyl-sn-glycero-3-phosphoglycerol (n-C18:1) + H2O => Glycerophosphoglycerol + H+ + Octadecenoate (n-C18:1) in the periplasm. Lysophospholipase L1 (2-acylglycerophosphoglycerol, n-C18:1) (periplasm), no gene assigned.

Genes: plsX, plsY, BS85_RS0100875, BS85_RS0104155, BS85_RS0105645